One subsystem of AGORA2 Escherichia coli KTE51, a genome-scale metabolic model of Escherichia coli KTE51, version 2.01: 3 reactions and 5 genes.

1. Se-Adenosylselenohomocysteine Hydrolase, EC 3.3.1.1
   Water + Se-Adenosylselenohomocysteine → Adenosine + Selenohomocysteine  (cytosol)
   Genes: WP_000891621.1

2. Selenate Adenylyltransferase, EC 2.7.7.4
   ATP + proton + selenate → Adenylylselenate + Diphosphate  (cytosol)
   Genes: WP_001259305.1

3. Selenophosphate Synthase, EC 2.7.9.3
   ATP + Water + Selenide → AMP + hydrogenphosphate + Selenophosphate  (cytosol)
   Genes: A1SA_RS04455 or (WP_001301291.1 or WP_000371928.1)

Subsystem: Selenoamino acid metabolism